One subsystem of AGORA2 Rhodococcus equi NBRC 101255, a genome-scale metabolic model of Rhodococcus equi NBRC 101255, version 2.01: 33 reactions and 23 genes.

reaction | equation | compartment | EC | gene rule | PMID
Cobinamide adenyltransferase | ATP + Cobinamide + H+ ⇌ Adenosyl cobinamide + triphosphate(5-) | cytosol | 2.5.1.17 | g.208134.CDS.1578 or g.208134.CDS.1910 | -
Adenosyl cobinamide kinase | Adenosyl cobinamide + ATP → Adenosyl cobinamide phosphate + ADP + H+ | cytosol | 2.7.1.156 | g.208134.CDS.2582 or g.208134.CDS.4913 | -
Adenosyl cobinamide phosphate guanyltransferase | Adenosyl cobinamide phosphate + GTP + H+ → Adenosine-GDP-cobinamide + Diphosphate | cytosol | 2.7.1.156 | g.208134.CDS.2582 or g.208134.CDS.4913 | -
Adenosylcobalamin 5-phosphate synthase | Adenosine-GDP-cobinamide + N1-(alpha-D-ribosyl)-5,6-dimethylbenzimidazole → Adenosylcobalamin + GMP + H+ | cytosol | 3.1.3.73 | g.208134.CDS.2633 | -
Adenosyl cobinamide kinase (GTP) | Adenosyl cobinamide + GTP → Adenosyl cobinamide phosphate + GDP + H+ | cytosol | 2.7.1.156 | g.208134.CDS.2582 or g.208134.CDS.4913 | -
precorrin-6A reductase | cobalt-precorrin 6 + H+ + NADPH → cobalt-dihydro-precorrin 6 + NADP+ | cytosol | 1.3.1.54 | g.208134.CDS.2542 | -
precorrin-6Y C5,15-methyltransferase (decarboxylating) | 2 S-Adenosyl-L-methionine + cobalt-dihydro-precorrin 6 → 2 S-Adenosyl-L-homocysteine + CO2 + cobalt-precorrin 8 + H+ | cytosol | 2.1.1.132 | g.208134.CDS.2301 | -
S adenosyl L methionine precorrin 1 C methyltransferase | S-Adenosyl-L-methionine + Precorrin 1 ⇌ S-Adenosyl-L-homocysteine + dihydrosirohydrochlorin | cytosol | - | g.208134.CDS.1634 or g.208134.CDS.3716 | -
S adenosyl L methionine uroporphyrinogen III C methyltransferase | S-Adenosyl-L-methionine + Uroporphyrinogen III ⇌ S-Adenosyl-L-homocysteine + H+ + Precorrin 1 | cytosol | - | g.208134.CDS.3716 or g.208134.CDS.1634 | -
precorrin-2 C20-methyltransferase | S-Adenosyl-L-methionine + dihydrosirohydrochlorin → S-Adenosyl-L-homocysteine + H+ + Precorrin 3 A | cytosol | 2.1.1.130 | g.208134.CDS.2798 | -
Cobalamin biosynthesis protein CobG | H+ + 0.5 O2 + Precorrin 3 A → Precorrin 3B | cytosol | 1.14.13.83 | g.208134.CDS.2984 | -
precorrin-3B C17-methyltransferase | S-Adenosyl-L-methionine + Precorrin 3B → S-Adenosyl-L-homocysteine + 3 H+ + Precorrin 4 | cytosol | 2.1.1.131 | g.208134.CDS.2798 or g.208134.CDS.1816 | -
precorrin-4 C11-methyltransferase | S-Adenosyl-L-methionine + Precorrin 4 → S-Adenosyl-L-homocysteine + H+ + Precorrin 5 | cytosol | 2.1.1.133 | g.208134.CDS.2699 | -
Precorrin 5 <=> Precorrin 6X | S-Adenosyl-L-methionine + H2O + Precorrin 5 → Acetate + S-Adenosyl-L-homocysteine + H+ + Precorrin 6A | cytosol | 2.1.1.152 | g.208134.CDS.1545 | -
precorrin-6A reductase | H+ + NADPH + Precorrin 6A → NADP+ + Precorrin 6B | cytosol | 1.3.1.54 | g.208134.CDS.2542 | -
precorrin-6Y C5,15-methyltransferase (decarboxylating) | 2 S-Adenosyl-L-methionine + Precorrin 6B → 2 S-Adenosyl-L-homocysteine + CO2 + 2 H+ + Precorrin 8 | cytosol | 2.1.1.132 | g.208134.CDS.2301 or g.208134.CDS.2301 | -
precorrin-8X methylmutase | H+ + Precorrin 8 → Hydrogenobyrinate | cytosol | 5.4.1.2 | g.208134.CDS.2987 or g.208134.CDS.3275 | -
Hydrogenobyrinate  <=> Hydrogenobyrinate a,c diamide | 2 ATP + 2 L-glutamine + H2O + Hydrogenobyrinate → 2 ADP + 2 L-glutamate + H+ + Hydrogenobyrinate a,c diamide + Diphosphate | cytosol | 6.3.5.9, 6.3.5.11 | g.208134.CDS.1825 | -
precorrin-8X methylmutase | cobalt-precorrin 8 ⇌ Cobyrinate | cytosol | 5.4.1.2 | g.208134.CDS.2987 or g.208134.CDS.3275 | -
Cob(II)yrinate a,c-diamide synthase (glutamine-hydrolysing) | 2 ATP + Cobyrinate + 2 L-glutamine + H2O → 2 ADP + Cob(II)yrinate a,c diamide + 2 L-glutamate + H+ + Diphosphate | cytosol | 6.3.1.- | g.208134.CDS.1825 | -
cob(II)yrinic acid a,c-diamide reductase | 2 Cob(II)yrinate a,c diamide + NADH → 2 Cob(I)yrinate a,c diamide + H+ + NAD+ | cytosol | 1.16.8.1 | g.208134.CDS.3221 | -
cob(I)yrinic acid a,c-diamide adenosyltransferase | ATP + Cob(I)yrinate a,c diamide + H+ → Adenosyl cobyrinate diamide + triphosphate(5-) | cytosol | 2.5.1.17 | g.208134.CDS.1578 or g.208134.CDS.1910 | -
adenosylcobyric acid synthase (glutamine-hydrolysing) | Adenosyl cobyrinate diamide + 4 ATP + 4 L-glutamine + 4 H2O → adenosyl-cobyric acid + 4 ADP + 4 L-glutamate + 4 H+ + 4 phosphate | cytosol | 6.3.5.10 | g.208134.CDS.1016 | -
adenosylcobinamide-phosphate synthase | adenosyl-cobyric acid + 1-Aminopropan-2-ol + ATP → Adenosyl cobinamide + ADP + H+ + phosphate | cytosol | 6.3.1.10 | g.208134.CDS.2118 | -
adenosylcobinamide-phosphate synthase | adenosyl-cobyric acid + D-1-Aminopropan-2-ol O-phosphate + ATP → Adenosyl cobinamide phosphate + ADP + H+ + phosphate | cytosol | 6.3.1.10 | g.208134.CDS.2118 | -
alpha-ribazole 5-phosphate phosphatase | N1-(5-Phospho-alpha-D-ribosyl)-5,6-dimethylbenzimidazole + H2O → phosphate + N1-(alpha-D-ribosyl)-5,6-dimethylbenzimidazole | cytosol | 3.1.3.- | - | -
sirohydrochlorin cobaltochelatase, irreversible | Co2+ + sirohydrochlorin → cobalt-precorrin 2 + H+ | cytosol | 4.99.1.3 | g.208134.CDS.3923 | -
precorrin-2 C20-methyltransferase | S-Adenosyl-L-methionine + cobalt-precorrin 2 → S-Adenosyl-L-homocysteine + cobalt-precorrin 3 + H+ | cytosol | 2.1.1.130 | g.208134.CDS.2798 | -
precorrin-3B C17-methyltransferase | S-Adenosyl-L-methionine + cobalt-precorrin 3 → S-Adenosyl-L-homocysteine + cobalt-precorrin 4 | cytosol | 2.1.1.131 | g.208134.CDS.2798 or g.208134.CDS.1816 | -
precorrin-4 C11-methyltransferase | S-Adenosyl-L-methionine + cobalt-precorrin 4 → S-Adenosyl-L-homocysteine + cobalt-precorrin 5 + H+ | cytosol | 2.1.1.133 | g.208134.CDS.2699 | -
Precorrin-5 C1-methyltransferase, step 1 | cobalt-precorrin 5 + H2O → Acetaldehyde + Cobalt-precorrin-5b + H+ | cytosol | - | g.208134.CDS.1816 | -
sirohydrochlorin ferrochelatase | Fe2+ + sirohydrochlorin → 3 H+ + Siroheme | cytosol | 2.1.1.107, 1.3.1.76, 4.99.1.4 | g.208134.CDS.3963 or g.208134.CDS.1634 | -
threonine-phosphate decarboxylase | H+ + L-Threonine O-3-phosphate → D-1-Aminopropan-2-ol O-phosphate + CO2 | cytosol | 4.1.1.81 | g.208134.CDS.2264 | -

Genes: g.208134.CDS.2582, g.208134.CDS.4913, g.208134.CDS.2118, g.208134.CDS.1016, g.208134.CDS.2633, g.208134.CDS.1578, g.208134.CDS.1910, g.208134.CDS.2798, g.208134.CDS.1816, g.208134.CDS.2699, g.208134.CDS.2301, g.208134.CDS.2542, g.208134.CDS.2987, g.208134.CDS.3275, g.208134.CDS.3221, g.208134.CDS.1825, g.208134.CDS.1634, g.208134.CDS.3716, g.208134.CDS.2984, g.208134.CDS.1545, g.208134.CDS.3923, g.208134.CDS.3963, g.208134.CDS.2264

Subsystem: Vitamin B12 metabolism